Metabolic pathways - Pseudomonas protegens CHA0 (part 8 of 10)
KEGG pathway pprc01100
Organism: Pseudomonas protegens CHA0 (Prokaryotes > Bacteria > other Gammaproteobacteria > Pseudomonas)
The steps and any description are KEGG's general ones. This genome's genes are matched to them by orthology.

## Further reactions
* Xanthine <=> Xanthosine 5'-phosphate. Xanthosine 5'-phosphate + Diphosphate <=> Xanthine + 5-Phospho-alpha-D-ribose 1-diphosphate (R02142, EC 2.4.2.22, 2.4.2.8). Catalysed by hypoxanthine phosphoribosyltransferase: PFLCHA0_c50980; xanthine phosphoribosyltransferase: xpt.
* Xanthosine 5'-phosphate <=> Xanthosine. Xanthosine 5'-phosphate + H2O <=> Xanthosine + Orthophosphate (R02719, EC 3.1.3.5). Catalysed by 5'-nucleotidase: yhcR, PFLCHA0_c43360; 5'/3'-nucleotidase: surE.
* Xanthosine <=> Xanthine. Xanthosine + Orthophosphate <=> Xanthine + alpha-D-Ribose 1-phosphate (R02297, EC 2.4.2.1). Catalysed by purine/pyrimidine-nucleoside phosphorylase: PFLCHA0_c42640.
* dGTP <=> dGMP. dGTP + H2O <=> dGMP + Diphosphate (R01855, EC 3.6.1.-). Catalysed by XTP/dITP diphosphohydrolase: PFLCHA0_c57990.
* dGTP <=> Deoxyguanosine. dGTP + H2O <=> Deoxyguanosine + Triphosphate (R01856, EC 3.1.5.1). Catalysed by dGTPase: dgt (PFLCHA0_c42990).
* Deoxyguanosine <=> dGMP. dGMP + H2O <=> Deoxyguanosine + Orthophosphate (R01968, EC 3.1.3.5). Catalysed by 5'-nucleotidase: yhcR, PFLCHA0_c43360; 5'/3'-nucleotidase: surE.
* Dihydrofolate <=> Folate. Dihydrofolate + NAD+ <=> Folate + NADH + H+ (R02235, EC 1.5.1.3). Catalysed by dihydrofolate reductase: PFLCHA0_c58370.
* Folate <=> Tetrahydrofolate. Tetrahydrofolate + 2 NAD+ <=> Folate + 2 NADH + 2 H+ (R00937, EC 1.5.1.3). Catalysed by dihydrofolate reductase: PFLCHA0_c58370.
* Tetrahydrofolate <=> 10-Formyltetrahydrofolate. 10-Formyltetrahydrofolate + H2O <=> Formate + Tetrahydrofolate (R00944, EC 3.5.1.10). Catalysed by formyltetrahydrofolate deformylase: purU1 (PFLCHA0_c47660), purU2 (PFLCHA0_c56770).
* Folinic acid <=> 5,10-Methenyltetrahydrofolate. ATP + Folinic acid + H+ <=> ADP + Orthophosphate + 5,10-Methenyltetrahydrofolate (R02301, EC 6.3.3.2). Catalysed by 5-formyltetrahydrofolate cyclo-ligase: PFLCHA0_c59270.
* Tetrahydrofolate <=> 10-Formyltetrahydrofolate. L-Methionyl-tRNA + 10-Formyltetrahydrofolate <=> Tetrahydrofolate + N-Formylmethionyl-tRNA (R03940, EC 2.1.2.9). Catalysed by methionyl-tRNA formyltransferase: fmt (PFLCHA0_c00220).
* Tetrahydrofolate <=> 5,10-Methenyltetrahydrofolate. 5'-Phosphoribosylglycinamide + 5,10-Methenyltetrahydrofolate + H2O <=> 5'-Phosphoribosyl-N-formylglycinamide + Tetrahydrofolate (R04326, EC 2.1.2.2). Catalysed by phosphoribosylglycinamide formyltransferase 1: purN.
* Folate <=> Tetrahydrofolate. Tetrahydrofolate + 2 NADP+ <=> Folate + 2 NADPH + 2 H+ (R00940, EC 1.5.1.3). Catalysed by dihydrofolate reductase: PFLCHA0_c58370.
* Dihydrofolate <=> Folate. Dihydrofolate + NADP+ <=> Folate + NADPH + H+ (R02236, EC 1.5.1.3). Catalysed by dihydrofolate reductase: PFLCHA0_c58370.
* L-Methionine <=> Methanethiol. O-Acetyl-L-homoserine + Methanethiol <=> L-Methionine + Acetate (R00651, EC 2.5.1.49). Catalysed by O-acetylhomoserine (thiol)-lyase: mdeA1 (PFLCHA0_c05060).
* Thiosulfate <=> Sulfite. Thiosulfate + Cyanide ion <=> Sulfite + Thiocyanate (R01931, EC 2.8.1.1). Catalysed by thiosulfate/3-mercaptopyruvate sulfurtransferase: rhdA, sseA; thiosulfate sulfurtransferase: glpE (PFLCHA0_c56050); thiosulfate sulfurtransferase: PFLCHA0_c18700.
* P1,P4-Bis(5'-adenosyl)tetraphosphate <=> ADP. P1,P4-Bis(5'-adenosyl)tetraphosphate + H2O <=> 2 ADP (R00125, EC 3.6.1.41). Catalysed by bis(5'-nucleosyl)-tetraphosphatase (symmetrical): apaH (PFLCHA0_c56040).
* AMP <=> Adenine. AMP + H2O <=> Adenine + D-Ribose 5-phosphate (R00182, EC 3.2.2.4). Catalysed by AMP nucleosidase: amn (PFLCHA0_c53940); pyrimidine/purine-5'-nucleotide nucleosidase: ygdH (PFLCHA0_c25110).
* Adenosine <=> Adenine. Adenosine + Orthophosphate <=> Adenine + alpha-D-Ribose 1-phosphate (R01561, EC 2.4.2.1). Catalysed by purine-nucleoside/S-methyl-5'-thioadenosine phosphorylase / adenosine deaminase: PFLCHA0_c51610, PFLCHA0_c52790; purine/pyrimidine-nucleoside phosphorylase: PFLCHA0_c42640.
* AMP <=> Adenine. AMP + Diphosphate <=> Adenine + 5-Phospho-alpha-D-ribose 1-diphosphate (R00190, EC 2.4.2.7). Catalysed by adenine phosphoribosyltransferase: apt (PFLCHA0_c19490).
* ATP <=> AMP. ATP + H2O <=> AMP + Diphosphate (R00087, EC 3.6.1.9). Catalysed by nucleoside triphosphate diphosphatase: mazG.
* ATP <=> 3',5'-Cyclic AMP. ATP <=> 3',5'-Cyclic AMP + Diphosphate (R00089, EC 4.6.1.1). Catalysed by adenylate cyclase, class 1: cya.
* 3',5'-Cyclic AMP <=> AMP. 3',5'-Cyclic AMP + H2O <=> AMP (R00191, EC 3.1.4.53). Catalysed by 3',5'-cyclic-AMP phosphodiesterase: icc (PFLCHA0_c05520).
* dATP <=> dADP. dATP + Pyruvate <=> dADP + Phosphoenolpyruvate (R01138, EC 2.7.1.40). Catalysed by pyruvate kinase: pyk, pykA.
* dADP <=> dAMP. ATP + dAMP <=> ADP + dADP (R01547, EC 2.7.4.3). Catalysed by adenylate kinase: adk.
* dAMP <=> Deoxyadenosine. dAMP + H2O <=> Deoxyadenosine + Orthophosphate (R02088, EC 3.1.3.5). Catalysed by 5'-nucleotidase: yhcR, PFLCHA0_c43360; 5'/3'-nucleotidase: surE.
* Dimethyl sulfone <=> Methanesulfonic acid. Dimethyl sulfone + 2 Reduced FMN + 2 Oxygen <=> Methanesulfonic acid + Formaldehyde + 2 FMN + 2 H2O (R10203, EC 1.14.14.35). Catalysed by dimethylsulfone monooxygenase: ssuD5 (PFLCHA0_c32910).
* Methanesulfonic acid <=> Sulfite. Methanesulfonic acid + Reduced FMN + Oxygen <=> FMN + Sulfite + H2O + Formaldehyde (R10206, EC 1.14.14.34, 1.14.14.5). Catalysed by FMN reductase: msuE (PFLCHA0_c42160), ssuE (PFLCHA0_c58920); alkanesulfonate monooxygenase: ssuD1 (PFLCHA0_c29640), ssuD2 (PFLCHA0_c29670), ssuD3 (PFLCHA0_c31950), ssuD4 (PFLCHA0_c32020), ssuD6 (PFLCHA0_c42170), ssuD7 (PFLCHA0_c58900).
* L-Methionine <=> Methanethiol. L-Methionine + H2O <=> Methanethiol + Ammonia + 2-Oxobutanoate (R00654, EC 4.4.1.11). Catalysed by methionine-gamma-lyase: mdeA2 (PFLCHA0_c35550).
* L-Methionine <=> L-Methionine S-oxide. L-Methionine + Thioredoxin disulfide + H2O <=> L-Methionine S-oxide + Thioredoxin (R02025, EC 1.8.4.14). Catalysed by L-methionine (R)-S-oxide reductase: yebR (PFLCHA0_c43050).
* Cob(I)yrinate a,c diamide <=> Adenosyl cobyrinate a,c diamide. Cob(I)yrinate a,c diamide + ATP <=> Adenosyl cobyrinate a,c diamide + Triphosphate (R05220, EC 2.5.1.17). Catalysed by cob(I)alamin adenosyltransferase: yvqK; cob(I)alamin adenosyltransferase: cobO.
* 1-(5'-Phosphoribosyl)-5-amino-4-imidazolecarboxamide <=> 5-Amino-4-imidazolecarboxyamide. 1-(5'-Phosphoribosyl)-5-amino-4-imidazolecarboxamide + Diphosphate <=> 5-Amino-4-imidazolecarboxyamide + 5-Phospho-alpha-D-ribose 1-diphosphate (R04378, EC 2.4.2.7). Catalysed by adenine phosphoribosyltransferase: apt.
* Hypoxanthine <=> Adenine. Adenine + H2O <=> Hypoxanthine + Ammonia (R01244, EC 3.5.4.2). Catalysed by adenine deaminase: add (PFLCHA0_c07280).
* IMP <=> Hypoxanthine. IMP + Diphosphate <=> Hypoxanthine + 5-Phospho-alpha-D-ribose 1-diphosphate (R01132, EC 2.4.2.8). Catalysed by hypoxanthine phosphoribosyltransferase: PFLCHA0_c50980.
* Dimethylallyl diphosphate <=> tRNA containing 6-isopentenyladenosine. Dimethylallyl diphosphate + tRNA adenine <=> Diphosphate + tRNA containing 6-isopentenyladenosine (R01122, EC 2.5.1.75). Catalysed by tRNA dimethylallyltransferase: miaA (PFLCHA0_c05740).
* 3-Methyl-2-oxobutanoic acid <=> L-Valine. L-Valine + Pyruvate <=> 3-Methyl-2-oxobutanoic acid + L-Alanine (R01215, EC 2.6.1.66). Catalysed by alanine-synthesizing transaminase: yfbQ.
* 3-Methyl-2-oxobutanoic acid <=> L-Valine. L-Valine + H2O + NAD+ <=> 3-Methyl-2-oxobutanoic acid + Ammonia + NADH + H+ (R01434, EC 1.4.1.9). Catalysed by leucine dehydrogenase: yqiT (PFLCHA0_c09910).
* 3-Methyl-2-oxobutanoic acid <=> [Dihydrolipoyllysine-residue (2-methylpropanoyl)transferase] S-(2-methylpropanoyl)dihydrolipoyllysine. 3-Methyl-2-oxobutanoic acid + Enzyme N6-(lipoyl)lysine <=> [Dihydrolipoyllysine-residue (2-methylpropanoyl)transferase] S-(2-methylpropanoyl)dihydrolipoyllysine + CO2 (R01701, EC 1.2.4.4). Catalysed by 2-oxoisovalerate dehydrogenase E1 component subunit alpha: bkdA2; 2-oxoisovalerate dehydrogenase E1 component subunit beta: bkdA1.
* 2-Oxobutanoate <=> 2-(alpha-Hydroxypropyl)thiamine diphosphate. 2-Oxobutanoate + Thiamin diphosphate <=> 2-(alpha-Hydroxypropyl)thiamine diphosphate + CO2 (R10996, EC 1.2.4.4). Catalysed by 2-oxoisovalerate dehydrogenase E1 component subunit alpha: bkdA2; 2-oxoisovalerate dehydrogenase E1 component subunit beta: bkdA1.
* 2-(alpha-Hydroxypropyl)thiamine diphosphate <=> Enzyme N6-(S-propyldihydrolipoyl)lysine. 2-(alpha-Hydroxypropyl)thiamine diphosphate + Enzyme N6-(lipoyl)lysine <=> Enzyme N6-(S-propyldihydrolipoyl)lysine + Thiamin diphosphate (R10997, EC 1.2.4.4). Catalysed by 2-oxoisovalerate dehydrogenase E1 component subunit alpha: bkdA2; 2-oxoisovalerate dehydrogenase E1 component subunit beta: bkdA1.
* (S)-3-Methyl-2-oxopentanoic acid <=> L-Isoleucine. L-Isoleucine + NAD+ + H2O <=> (S)-3-Methyl-2-oxopentanoic acid + Ammonia + NADH + H+ (R02196, EC 1.4.1.9). Catalysed by leucine dehydrogenase: yqiT.
* (S)-3-Methyl-2-oxopentanoic acid <=> [Dihydrolipoyllysine-residue (2-methylpropanoyl)transferase] S-(2-methylbutanoyl)dihydrolipoyllysine. (S)-3-Methyl-2-oxopentanoic acid + Enzyme N6-(lipoyl)lysine <=> [Dihydrolipoyllysine-residue (2-methylpropanoyl)transferase] S-(2-methylbutanoyl)dihydrolipoyllysine + CO2 (R04225, EC 1.2.4.4). Catalysed by 2-oxoisovalerate dehydrogenase E1 component subunit alpha: bkdA2; 2-oxoisovalerate dehydrogenase E1 component subunit beta: bkdA1.
* (S)-2-Methylbutanoyl-CoA <=> [Dihydrolipoyllysine-residue (2-methylpropanoyl)transferase] S-(2-methylbutanoyl)dihydrolipoyllysine. (S)-2-Methylbutanoyl-CoA + Enzyme N6-(dihydrolipoyl)lysine <=> CoA + [Dihydrolipoyllysine-residue (2-methylpropanoyl)transferase] S-(2-methylbutanoyl)dihydrolipoyllysine (R03174, EC 2.3.1.168). Catalysed by 2-oxoisovalerate dehydrogenase E2 component (dihydrolipoyl transacylase): bkdB.
* D-Fructose <=> D-Fructose 6-phosphate. ATP + D-Fructose <=> ADP + D-Fructose 6-phosphate (R00760, EC 2.7.1.4). Catalysed by fructokinase: frk (PFLCHA0_c31060).
* D-Fructose 1-phosphate <=> Glycerone phosphate. D-Fructose 1-phosphate <=> Glycerone phosphate + D-Glyceraldehyde (R02568, EC 4.1.2.13). Catalysed by fructose-bisphosphate aldolase, class II: fba.
* D-Fructose 1-phosphate <=> D-Fructose 1,6-bisphosphate. ATP + D-Fructose 1-phosphate <=> ADP + D-Fructose 1,6-bisphosphate (R13203, EC 2.7.1.56). Catalysed by 1-phosphofructokinase: fruK (PFLCHA0_c08740).
* D-Fructose <=> D-Fructose 1-phosphate. Protein N(pi)-phospho-L-histidine + D-Fructose <=> Protein histidine + D-Fructose 1-phosphate (R03232, EC 2.7.1.202). Catalysed by fructose PTS system EIIBC or EIIC component: fruA (PFLCHA0_c08750).
* beta-D-Glucose <=> beta-D-Glucose 6-phosphate. ATP + beta-D-Glucose <=> ADP + beta-D-Glucose 6-phosphate (R01600, EC 2.7.1.2). Catalysed by glucokinase: glk.
* CTP <=> CMP. CTP + H2O <=> CMP + Diphosphate (R00515, EC 3.6.1.9, 3.6.1.-). Catalysed by nucleoside triphosphate diphosphatase: mazG; nucleoside triphosphate pyrophosphatase: PFLCHA0_c09130.
* CMP <=> Cytosine. CMP + H2O <=> Cytosine + D-Ribose 5-phosphate (R00510, EC 3.2.2.10). Catalysed by pyrimidine/purine-5'-nucleotide nucleosidase: ygdH.
* CMP <=> Cytidine. CMP + H2O <=> Cytidine + Orthophosphate (R00511, EC 3.1.3.5). Catalysed by 5'-nucleotidase: yhcR, PFLCHA0_c43360; 5'/3'-nucleotidase: surE.
* Uracil <=> Cytosine. Cytosine + H2O <=> Uracil + Ammonia (R00974, EC 3.5.4.1). Catalysed by cytosine/creatinine deaminase: codA (PFLCHA0_c40920).
* Cytidine <=> Cytosine. Cytidine + Orthophosphate <=> Cytosine + alpha-D-Ribose 1-phosphate (R02296, EC 2.4.2.2). Catalysed by purine/pyrimidine-nucleoside phosphorylase: PFLCHA0_c42640.
* CDP <=> CMP. ATP + CMP <=> ADP + CDP (R00512, EC 2.7.4.25). Catalysed by CMP/dCMP kinase: cmk (PFLCHA0_c43810).
* dCTP <=> dCMP. dCTP + H2O <=> dCMP + Diphosphate (R01668, EC 3.6.1.12). Catalysed by dCTP diphosphatase: PFLCHA0_c38990.
* dCTP <=> dUTP. dCTP + H2O <=> dUTP + Ammonia (R02325, EC 3.5.4.13). Catalysed by dCTP deaminase: dcd (PFLCHA0_c12960).
* L-Serine <=> D-Serine (R00589, EC 5.1.1.10). Catalysed by amino-acid racemase: PFLCHA0_c28870.
* L-Serine <=> Dehydroalanine. L-Serine <=> Dehydroalanine + H2O (R00590, EC 4.3.1.17). Catalysed by L-serine dehydratase: sdaA1, sdaA2, sdaA3.
* L-Serine <=> 5,10-Methylenetetrahydromethanopterin. L-Serine + 5,6,7,8-Tetrahydromethanopterin <=> 5,10-Methylenetetrahydromethanopterin + Glycine + H2O (R09099, EC 2.1.2.1). Catalysed by glycine hydroxymethyltransferase: glyA1, glyA2, glyA3.
* D-Glycerate <=> 2-Hydroxy-3-oxopropanoate. D-Glycerate + NAD+ <=> 2-Hydroxy-3-oxopropanoate + NADH + H+ (R01745, EC 1.1.1.60). Catalysed by 2-hydroxy-3-oxopropionate reductase: glxR (PFLCHA0_c17370).
* D-Glycerate <=> 2-Hydroxy-3-oxopropanoate. D-Glycerate + NADP+ <=> 2-Hydroxy-3-oxopropanoate + NADPH + H+ (R01747, EC 1.1.1.60). Catalysed by 2-hydroxy-3-oxopropionate reductase: glxR.
* Chitin <=> N-Acetyl-D-glucosamine. Chitin + H2O <=> N-Acetyl-D-glucosamine + Chitin (R01206, EC 3.2.1.14). Catalysed by chitinase: chiD (PFLCHA0_c21380).
* N-Acetyl-D-glucosamine <=> N-Acetyl-alpha-D-glucosamine 1-phosphate. N-Acetyl-D-glucosamine + ATP <=> N-Acetyl-alpha-D-glucosamine 1-phosphate + ADP (R08968, EC 2.7.1.162, 2.7.1.-). Catalysed by N-acetylmuramate 1-kinase: PFLCHA0_c55980.
* Chitin <=> Chitobiose. Chitin + H2O <=> Chitobiose + Chitin (R02334, EC 3.2.1.14). Catalysed by chitinase: chiD.
* Chitobiose <=> N-Acetyl-D-glucosamine. Chitobiose + H2O <=> 2 N-Acetyl-D-glucosamine (R00022, EC 3.2.1.52). Catalysed by beta-N-acetylhexosaminidase: nagZ (PFLCHA0_c20060).
* Uroporphyrinogen I <=> Coproporphyrinogen I. Uroporphyrinogen I <=> Coproporphyrinogen I + 4 CO2 (R04972, EC 4.1.1.37). Catalysed by uroporphyrinogen decarboxylase: hemE.
* Protoporphyrin <=> Magnesium protoporphyrin. ATP + Protoporphyrin + Magnesium cation + H2O <=> ADP + Orthophosphate + Magnesium protoporphyrin + 2 H+ (R03877, EC 6.6.1.1). Catalysed by magnesium chelatase subunit I: PFLCHA0_c36940.
* Heme <=> Heme O. Heme + H2O + trans,trans-Farnesyl diphosphate <=> Heme O + Diphosphate (R07411, EC 2.5.1.141). Catalysed by heme o synthase: cyoE1 (PFLCHA0_c00690), cyoE2 (PFLCHA0_c50080).
* Heme O <=> Heme A. Heme O + H2O + 2 Acceptor <=> Heme A + 2 Reduced acceptor (R07412, EC 1.17.99.9). Catalysed by heme a synthase: PFLCHA0_c00680.
* Hydroxyproline <=> L-1-Pyrroline-3-hydroxy-5-carboxylate. Hydroxyproline + NAD+ <=> L-1-Pyrroline-3-hydroxy-5-carboxylate + NADH + H+ (R03291, EC 1.5.1.2). Catalysed by pyrroline-5-carboxylate reductase: proC.
* Hydroxyproline <=> L-1-Pyrroline-3-hydroxy-5-carboxylate. Hydroxyproline + NADP+ <=> L-1-Pyrroline-3-hydroxy-5-carboxylate + NADPH + H+ (R03293, EC 1.5.1.2). Catalysed by pyrroline-5-carboxylate reductase: proC.
* alpha-D-Ribose 1-phosphate <=> D-Ribose 5-phosphate (R01057, EC 5.4.2.2). Catalysed by phosphoglucomutase: celB; phosphomannomutase / phosphoglucomutase: algC.
* UMP <=> UTP. UTP + H2O <=> UMP + Diphosphate (R00662, EC 3.6.1.9, 3.6.1.-). Catalysed by nucleoside triphosphate diphosphatase: mazG; nucleoside triphosphate pyrophosphatase: PFLCHA0_c09130; UTP pyrophosphatase: PFLCHA0_c57320.
* UMP <=> Uridine. UMP + H2O <=> Uridine + Orthophosphate (R00963, EC 3.1.3.5). Catalysed by 5'-nucleotidase: yhcR, PFLCHA0_c43360; 5'/3'-nucleotidase: surE.
* UMP <=> Uracil. UMP + Diphosphate <=> Uracil + 5-Phospho-alpha-D-ribose 1-diphosphate (R00966, EC 2.4.2.9). Catalysed by uracil phosphoribosyltransferase: upp (PFLCHA0_c50990); pyrimidine operon attenuation protein / uracil phosphoribosyltransferase: pyrR (PFLCHA0_c57860).
* UMP <=> Uracil. UMP + H2O <=> Uracil + D-Ribose 5-phosphate (R12955, EC 3.2.2.10). Catalysed by pyrimidine/purine-5'-nucleotide nucleosidase: ygdH.
* Riboflavin <=> FMN. FMN + H2O <=> Riboflavin + Orthophosphate (R00548, EC 3.1.3.102, 3.1.3.2). Catalysed by acid phosphatase (class A): phoN (PFLCHA0_c03250), phoC (PFLCHA0_c10170), PFLCHA0_c49700; FMN hydrolase / 5-amino-6-(5-phospho-D-ribitylamino)uracil phosphatase: PFLCHA0_c59760.
* Thiamin diphosphate <=> Thiamin monophosphate. Thiamin diphosphate + H2O <=> Thiamin monophosphate + Orthophosphate (R00615, EC 3.6.1.-). Catalysed by ribosome biogenesis GTPase / thiamine phosphate phosphatase: rsgA.
* Thiamin diphosphate <=> Thiamin triphosphate. Thiamin diphosphate + ADP <=> Thiamin triphosphate + AMP (R11319, EC 2.7.4.3). Catalysed by adenylate kinase: adk.
* 1-Phosphatidyl-D-myo-inositol <=> Inositol 1-phosphate. 1-Phosphatidyl-D-myo-inositol + H2O <=> Inositol 1-phosphate + 1,2-Diacyl-sn-glycerol (R03332, EC 3.1.4.3). Catalysed by phospholipase C: plcN (PFLCHA0_c31570).
* Inositol 1-phosphate <=> myo-Inositol. Inositol 1-phosphate + H2O <=> myo-Inositol + Orthophosphate (R01185, EC 3.1.3.25). Catalysed by myo-inositol-1(or 4)-monophosphatase: suhB.
* myo-Inositol <=> 2,4,6/3,5-Pentahydroxycyclohexanone. myo-Inositol + NAD+ <=> 2,4,6/3,5-Pentahydroxycyclohexanone + NADH + H+ (R01183, EC 1.1.1.18). Catalysed by myo-inositol 2-dehydrogenase / D-chiro-inositol 1-dehydrogenase: iolG (PFLCHA0_c26560).
* 2,4,6/3,5-Pentahydroxycyclohexanone <=> 3D-3,5/4-Trihydroxycyclohexane-1,2-dione. 2,4,6/3,5-Pentahydroxycyclohexanone <=> 3D-3,5/4-Trihydroxycyclohexane-1,2-dione + H2O (R02782, EC 4.2.1.44). Catalysed by inosose dehydratase: mocC (PFLCHA0_c26520).
* 3D-3,5/4-Trihydroxycyclohexane-1,2-dione <=> 5-Deoxy-D-glucuronate. 3D-3,5/4-Trihydroxycyclohexane-1,2-dione + H2O <=> 5-Deoxy-D-glucuronate (R08603, EC 3.7.1.22). Catalysed by 3D-(3,5/4)-trihydroxycyclohexane-1,2-dione acylhydrolase (decyclizing): iolD (PFLCHA0_c26550).
* 5-Deoxy-D-glucuronate <=> 2-Deoxy-5-keto-D-gluconic acid (R08503, EC 5.3.1.30). Catalysed by 5-deoxy-glucuronate isomerase: iolB (PFLCHA0_c26530).
* Menaquinone <=> Menaquinol. Menaquinone + H+ + NADH <=> Menaquinol + NAD+ (R02964, EC 1.6.5.2). Catalysed by NAD(P)H dehydrogenase (quinone): PFLCHA0_c07760, PFLCHA0_c27770, PFLCHA0_c34630; NAD(P)H dehydrogenase (quinone): wrbA (PFLCHA0_c45290).
* 4-Hydroxybenzoate <=> 3,4-Dihydroxybenzoate. 4-Hydroxybenzoate + Oxygen + NADPH + H+ <=> 3,4-Dihydroxybenzoate + NADP+ + H2O (R01298, EC 1.14.13.2). Catalysed by p-hydroxybenzoate 3-monooxygenase: pobA (PFLCHA0_c51300).
* 2-Polyprenyl-6-methoxyphenol <=> 2-Polyprenyl-6-methoxy-1,4-benzoquinone. 2-Polyprenyl-6-methoxyphenol + Oxygen <=> 2-Polyprenyl-6-methoxy-1,4-benzoquinone + H2O (R08773, EC 1.14.13.-). Catalysed by 2-octaprenyl-6-methoxyphenol hydroxylase: ubiH.
* 2-Polyprenyl-6-methoxy-1,4-benzoquinone <=> 2-Polyprenyl-3-methyl-6-methoxy-1,4-benzoquinone. 2-Polyprenyl-6-methoxy-1,4-benzoquinone + S-Adenosyl-L-methionine <=> 2-Polyprenyl-3-methyl-6-methoxy-1,4-benzoquinone + S-Adenosyl-L-homocysteine (R08774). Catalysed by demethylmenaquinone methyltransferase / 2-methoxy-6-polyprenyl-1,4-benzoquinol methylase: ubiE.
* 2-Polyprenyl-3-methyl-6-methoxy-1,4-benzoquinone <=> 2-Polyprenyl-3-methyl-5-hydroxy-6-methoxy-1,4-benzoquinone. 2-Polyprenyl-3-methyl-6-methoxy-1,4-benzoquinone + Reduced acceptor + Oxygen <=> 2-Polyprenyl-3-methyl-5-hydroxy-6-methoxy-1,4-benzoquinone + Acceptor + H2O (R08775, EC 1.14.13.-). Catalysed by 3-demethoxyubiquinol 3-hydroxylase: coq.
* Links Ubiquinol and Ubiquinone. 2 Ubiquinol + Oxygen + 4 H+ <=> 2 Ubiquinone + 2 H2O + 4 H+ (R11325, EC 7.1.1.7). Catalysed by cytochrome bd ubiquinol oxidase subunit I: PFLCHA0_c37760, cydA (PFLCHA0_c53370); cytochrome bd ubiquinol oxidase subunit II: appB (PFLCHA0_c37770), cydB (PFLCHA0_c53360).
* Links Ubiquinol and Ubiquinone. 2 Ubiquinol + Oxygen + 8 H+ <=> 2 Ubiquinone + 2 H2O + 8 H+ (R11335, EC 7.1.1.3). Catalysed by cytochrome o ubiquinol oxidase subunit II: cyoA (PFLCHA0_c50120); cytochrome o ubiquinol oxidase subunit I: cyoB (PFLCHA0_c50110).
* Carboxynorspermidine <=> Norspermidine. Carboxynorspermidine <=> Norspermidine + CO2 (R09082, EC 4.1.1.96). Catalysed by carboxynorspermidine decarboxylase: nspC (PFLCHA0_c35790).
* meso-2,6-Diaminoheptanedioate <=> UDP-N-acetylmuramoyl-L-alanyl-gamma-D-glutamyl-meso-2,6-diaminopimelate. ATP + UDP-N-acetylmuramoyl-L-alanyl-D-glutamate + meso-2,6-Diaminoheptanedioate <=> ADP + Orthophosphate + UDP-N-acetylmuramoyl-L-alanyl-gamma-D-glutamyl-meso-2,6-diaminopimelate (R02788, EC 6.3.2.13). Catalysed by UDP-N-acetylmuramoyl-L-alanyl-D-glutamate--2,6-diaminopimelate ligase: murE (PFLCHA0_c50410).
* UDP-N-acetylmuramoyl-L-alanyl-gamma-D-glutamyl-meso-2,6-diaminopimelate <=> UDP-N-acetylmuramoyl-L-alanyl-D-glutamyl-6-carboxy-L-lysyl-D-alanyl-D-alanine. ATP + UDP-N-acetylmuramoyl-L-alanyl-gamma-D-glutamyl-meso-2,6-diaminopimelate + D-Alanyl-D-alanine <=> ADP + Orthophosphate + UDP-N-acetylmuramoyl-L-alanyl-D-glutamyl-6-carboxy-L-lysyl-D-alanyl-D-alanine (R04617, EC 6.3.2.10). Catalysed by UDP-N-acetylmuramoyl-tripeptide--D-alanyl-D-alanine ligase: murF (PFLCHA0_c50400).
* UDP-N-acetylmuramoyl-L-alanyl-D-glutamyl-6-carboxy-L-lysyl-D-alanyl-D-alanine <=> Undecaprenyl-diphospho-N-acetylmuramoyl-L-alanyl-D-glutamyl-meso-2,6-diaminopimeloyl-D-alanyl-D-alanine. UDP-N-acetylmuramoyl-L-alanyl-D-glutamyl-6-carboxy-L-lysyl-D-alanyl-D-alanine + di-trans,poly-cis-Undecaprenyl phosphate <=> UMP + Undecaprenyl-diphospho-N-acetylmuramoyl-L-alanyl-D-glutamyl-meso-2,6-diaminopimeloyl-D-alanyl-D-alanine (R05630, EC 2.7.8.13). Catalysed by phospho-N-acetylmuramoyl-pentapeptide-transferase: mraY (PFLCHA0_c50390).
* Undecaprenyl-diphospho-N-acetylmuramoyl-L-alanyl-D-glutamyl-meso-2,6-diaminopimeloyl-D-alanyl-D-alanine <=> Undecaprenyl-diphospho-N-acetylmuramoyl-(N-acetylglucosamine)-L-alanyl-D-glutamyl-meso-2,6-diaminopimeloyl-D-alanyl-D-alanine. Undecaprenyl-diphospho-N-acetylmuramoyl-L-alanyl-D-glutamyl-meso-2,6-diaminopimeloyl-D-alanyl-D-alanine + UDP-N-acetyl-alpha-D-glucosamine <=> Undecaprenyl-diphospho-N-acetylmuramoyl-(N-acetylglucosamine)-L-alanyl-D-glutamyl-meso-2,6-diaminopimeloyl-D-alanyl-D-alanine + UDP (R05032, EC 2.4.1.227). Catalysed by UDP-N-acetylglucosamine--N-acetylmuramyl-(pentapeptide) pyrophosphoryl-undecaprenol N-acetylglucosamine transferase: murG (PFLCHA0_c50360).
* UDP-glucose <=> D-Glucose 1-phosphate. UDP-glucose + H2O <=> UMP + D-Glucose 1-phosphate (R00287, EC 3.6.1.9). Catalysed by nucleoside triphosphate diphosphatase: mazG.
* alpha,alpha'-Trehalose 6-phosphate <=> D-Glucose. H2O + alpha,alpha'-Trehalose 6-phosphate <=> D-Glucose + D-Glucose 6-phosphate (R00837, EC 3.2.1.93). Catalysed by trehalose-6-phosphate hydrolase: treA (PFLCHA0_c49160).
* Cellobiose <=> D-Glucose. Cellobiose + H2O <=> 2 D-Glucose (R00306, EC 3.2.1.21). Catalysed by beta-glucosidase: bglX.
* Cellodextrin <=> Cellobiose. Cellodextrin + (n-2) H2O <=> (n-2) D-Glucose + Cellobiose (R02887, EC 3.2.1.21). Catalysed by beta-glucosidase: bglX.
* beta-D-Glucoside <=> D-Glucose. beta-D-Glucoside + H2O <=> D-Glucose + ROH (R03527, EC 3.2.1.21). Catalysed by beta-glucosidase: bglX.
* D-Glucuronolactone <=> D-Glucarate. D-Glucuronolactone + NAD+ + 2 H2O <=> D-Glucarate + NADH + H+ (R02957, EC 1.2.1.3). Catalysed by aldehyde dehydrogenase (NAD+): yfmT, puuC3.
* 2,5-Dioxopentanoate <=> 2-Oxoglutarate. 2,5-Dioxopentanoate + NAD+ + H2O <=> 2-Oxoglutarate + NADH + H+ (R11768, EC 1.2.1.-). Catalysed by alpha-ketoglutaric semialdehyde dehydrogenase: ycbD (PFLCHA0_c08120).
* L-Lyxonate <=> 2-Dehydro-3-deoxy-L-arabinonate. L-Lyxonate <=> 2-Dehydro-3-deoxy-L-arabinonate + H2O (R12761, EC 4.2.1.176). Catalysed by L-lyxonate dehydratase: rhmD (PFLCHA0_c15650).
* O-Succinyl-L-homoserine <=> 2-Oxobutanoate. O-Succinyl-L-homoserine + H2O <=> 2-Oxobutanoate + Succinate + Ammonia (R00999, EC 2.5.1.48). Catalysed by cystathionine gamma-synthase: mccB.
* O-Succinyl-L-homoserine <=> L-Homocysteine. O-Succinyl-L-homoserine + Hydrogen sulfide <=> L-Homocysteine + Succinate (R01288, EC 2.5.1.48, 2.5.1.-). Catalysed by cystathionine gamma-synthase: mccB; O-succinylhomoserine sulfhydrylase: metZ (PFLCHA0_c21250).
* Toluate <=> cis-1,2-Dihydroxy-4-methylcyclohexa-3,5-diene-1-carboxylate. Toluate + Oxygen + NADPH + H+ <=> cis-1,2-Dihydroxy-4-methylcyclohexa-3,5-diene-1-carboxylate + NADP+ (R05291, EC 1.14.12.-). Catalysed by benzoate/toluate 1,2-dioxygenase subunit alpha: xylX2; benzoate/toluate 1,2-dioxygenase subunit beta: xylY2; benzoate/toluate 1,2-dioxygenase reductase component: xylZ2.
* cis-1,2-Dihydroxy-4-methylcyclohexa-3,5-diene-1-carboxylate <=> 4-Methylcatechol. cis-1,2-Dihydroxy-4-methylcyclohexa-3,5-diene-1-carboxylate + NADP+ <=> 4-Methylcatechol + CO2 + NADPH + H+ (R05293, EC 1.3.1.67). Catalysed by dihydroxycyclohexadiene carboxylate dehydrogenase: xylL.
* Indole-3-acetaldehyde <=> Indole-3-acetate. Indole-3-acetaldehyde + NAD+ + H2O <=> Indole-3-acetate + NADH + H+ (R02678, EC 1.2.1.3). Catalysed by aldehyde dehydrogenase (NAD+): yfmT, puuC3.
* (Indol-3-yl)acetamide <=> Indole-3-acetate. (Indol-3-yl)acetamide + H2O <=> Indole-3-acetate + Ammonia (R03096, EC 3.5.1.4). Catalysed by amidase: PFLCHA0_c13820, PFLCHA0_c51380.
* 3-Indoleacetonitrile <=> Indole-3-acetate. 3-Indoleacetonitrile + 2 H2O <=> Indole-3-acetate + Ammonia (R03093, EC 3.5.5.1). Catalysed by nitrilase: nitA, PFLCHA0_c34900.
* 4-Hydroxybenzoyl-CoA <=> 4-Hydroxybenzoate. 4-Hydroxybenzoyl-CoA + H2O <=> 4-Hydroxybenzoate + CoA (R01301, EC 3.1.2.23). Catalysed by 4-hydroxybenzoyl-CoA thioesterase: ybgC (PFLCHA0_c47420).
* Phenylacetyl-CoA <=> Phenylacetic acid. Phenylacetyl-CoA + H2O <=> Phenylacetic acid + CoA (R09840, EC 3.1.2.-). Catalysed by acyl-CoA thioesterase: paaI (PFLCHA0_c31620).
* 3,4-Dihydroxyphenylacetaldehyde <=> 3,4-Dihydroxyphenylacetate. 3,4-Dihydroxyphenylacetaldehyde + NAD+ + H2O <=> 3,4-Dihydroxyphenylacetate + NADH + H+ (R03300, EC 1.2.1.39). Catalysed by phenylacetaldehyde dehydrogenase: feaB, dhaS.
* L-Formylkynurenine <=> Formylanthranilate. L-Formylkynurenine + H2O <=> Formylanthranilate + L-Alanine (R03936, EC 3.7.1.3). Catalysed by kynureninase: kynU.
* Formylanthranilate <=> Anthranilate. Formylanthranilate + H2O <=> Formate + Anthranilate (R00988, EC 3.5.1.9). Catalysed by arylformamidase: kynB.
* Anthranilate <=> L-Kynurenine. L-Kynurenine + H2O <=> Anthranilate + L-Alanine (R00987, EC 3.7.1.3). Catalysed by kynureninase: kynU.
* 3-Hydroxyanthranilate <=> Cinnavalininate. 2 3-Hydroxyanthranilate + 4 Oxygen <=> Cinnavalininate + 2 Superoxide + 2 Hydrogen peroxide + 2 H+ (R02670, EC 1.11.1.21, 1.11.1.6). Catalysed by catalase: katE (PFLCHA0_c00740), srpA (PFLCHA0_c40050), katB (PFLCHA0_c53310), cat4 (PFLCHA0_c55080); catalase-peroxidase: katG.
* Nicotinate D-ribonucleotide <=> Nicotinate. Nicotinate D-ribonucleotide + Diphosphate + ADP + Orthophosphate <=> Nicotinate + 5-Phospho-alpha-D-ribose 1-diphosphate + ATP + H2O + H+ (R01724, EC 6.3.4.21). Catalysed by nicotinate phosphoribosyltransferase: pncB1 (PFLCHA0_c06010), pncB2 (PFLCHA0_c25270).
* Nicotinate <=> Nicotinamide. Nicotinamide + H2O <=> Nicotinate + Ammonia (R01268, EC 3.5.1.19). Catalysed by nicotinamidase/pyrazinamidase: pncA (PFLCHA0_c25260).
* Nicotinate D-ribonucleotide <=> Deamino-NAD+. Deamino-NAD+ + H2O <=> AMP + Nicotinate D-ribonucleotide (R03004, EC 3.6.1.22, 3.6.1.9). Catalysed by NAD+ diphosphatase: nudC (PFLCHA0_c32950); nucleoside triphosphate diphosphatase: mazG.
* Nicotinate D-ribonucleotide <=> Nicotinate D-ribonucleoside. Nicotinate D-ribonucleotide + H2O <=> Nicotinate D-ribonucleoside + Orthophosphate (R03346, EC 3.1.3.5). Catalysed by 5'-nucleotidase: yhcR, PFLCHA0_c43360; 5'/3'-nucleotidase: surE.
* NAD+ <=> NADP+. ATP + NAD+ <=> ADP + NADP+ (R00104, EC 2.7.1.23). Catalysed by NAD+ kinase: ppnK (PFLCHA0_c33150).
* NAD+ <=> NADP+. NADPH + NAD+ <=> NADP+ + NADH (R00112, EC 1.6.1.1). Catalysed by NAD(P) transhydrogenase: sthA (PFLCHA0_c20130).
* NAD+ <=> Nicotinamide. NAD+ + Histone N6-acetyl-L-lysine + H2O <=> Nicotinamide + Histone-L-lysine + O-Acetyl-ADP-ribose + H+ (R10633, EC 2.3.1.286). Catalysed by NAD-dependent protein deacetylase/lipoamidase: cobB2 (PFLCHA0_c25130).
* NAD+ <=> Nicotinamide. NAD+ + Protein N6-acetyl-L-lysine + H2O <=> Nicotinamide + Protein lysine + O-Acetyl-ADP-ribose + H+ (R10634, EC 2.3.1.286). Catalysed by NAD-dependent protein deacetylase/lipoamidase: cobB2.
* NAD+ <=> NADP+. NADPH + NAD+ + H+ <=> NADP+ + NADH + H+ (R13176, EC 7.1.1.1). Catalysed by proton-translocating NAD(P)+ transhydrogenase subunit alpha: pntAB (PFLCHA0_c01150), pntAA (PFLCHA0_c01160); proton-translocating NAD(P)+ transhydrogenase subunit beta: pntB (PFLCHA0_c01140).
* dGDP <=> dGTP. dGTP + Pyruvate <=> dGDP + Phosphoenolpyruvate (R01858, EC 2.7.1.40). Catalysed by pyruvate kinase: pyk, pykA.
* dGDP <=> dGMP. ATP + dGMP <=> ADP + dGDP (R02090, EC 2.7.4.8). Catalysed by guanylate kinase: gmk.
* dCDP <=> dCMP. ATP + dCMP <=> ADP + dCDP (R01665, EC 2.7.4.25). Catalysed by CMP/dCMP kinase: cmk.
* dCDP <=> dCMP. dCDP + H2O <=> dCMP + Orthophosphate (R01667, EC 3.6.1.12). Catalysed by dCTP diphosphatase: PFLCHA0_c38990.
* 4-Methyl-2-oxopentanoate <=> L-Leucine. L-Leucine + H2O + NAD+ <=> 4-Methyl-2-oxopentanoate + Ammonia + NADH + H+ (R01088, EC 1.4.1.9). Catalysed by leucine dehydrogenase: yqiT.
* Links Enzyme N6-(lipoyl)lysine + 4-Methyl-2-oxopentanoate and [Dihydrolipoyllysine-residue (2-methylpropanoyl)transferase] S-(3-methylbutanoyl)dihydrolipoyllysine. 4-Methyl-2-oxopentanoate + Enzyme N6-(lipoyl)lysine <=> [Dihydrolipoyllysine-residue (2-methylpropanoyl)transferase] S-(3-methylbutanoyl)dihydrolipoyllysine + CO2 (R01702, EC 1.2.4.4). Catalysed by 2-oxoisovalerate dehydrogenase E1 component subunit alpha: bkdA2; 2-oxoisovalerate dehydrogenase E1 component subunit beta: bkdA1.
* GDP-mannose <=> GDP-D-mannuronate. GDP-mannose + H2O + 2 NAD+ <=> GDP-D-mannuronate + 2 NADH + 2 H+ (R00880, EC 1.1.1.132). Catalysed by GDP-mannose 6-dehydrogenase: algD (PFLCHA0_c10440).
* GDP-D-mannuronate <=> (beta-D-Mannuronate)n. GDP-D-mannuronate + (beta-D-Mannuronate)n <=> (beta-D-Mannuronate)n + GDP (R08692, EC 2.4.1.33). Catalysed by mannuronan synthase: alg2 (PFLCHA0_c10430); mannuronan synthase: alg1 (PFLCHA0_c10420).
* (beta-D-Mannuronate)n <=> (Alginate)n (R08693, EC 5.1.3.37). Catalysed by mannuronan 5-epimerase: algG (PFLCHA0_c10390).
